# Cardiolipin Biosynthesis CL(12:0/19:0/i-21:0/a-25:0) (SMP0265840)

Organism: Mus musculus
Category: Metabolite Pathway / Metabolic

## Summary
Cardiolipin (CL) is an important component of the inner mitochondrial membrane where it constitutes about 20% of the total lipid composition. It is essential for the optimal function of numerous enzymes that are involved in mitochondrial energy metabolism (Wikipedia). Cardiolipin biosynthesis occurs mainly in the mitochondria, but there also exists an alternative synthesis route for CDP-diacylglycerol that takes place in the endoplasmic reticulum. This second route may supplement this pathway. All membrane-localized enzymes are coloured dark green in the image. First, dihydroxyacetone phosphate (or glycerone phosphate) from glycolysis is used by the cytosolic enzyme glycerol-3-phosphate dehydrogenase [NAD(+)] to synthesize sn-glycerol 3-phosphate. Second, the mitochondrial outer membrane enzyme glycerol-3-phosphate acyltransferase esterifies an acyl-group to the sn-1 position of sn-glycerol 3-phosphate to form 1-acyl-sn-glycerol 3-phosphate (lysophosphatidic acid or LPA). Third, the enzyme 1-acyl-sn-glycerol-3-phosphate acyltransferase converts LPA into phosphatidic acid (PA or 1,2-diacyl-sn-glycerol 3-phosphate) by esterifying an acyl-group to the sn-2 position of the glycerol backbone. PA is then transferred to the inner mitochondrial membrane to continue cardiolipin synthesis. Fourth, magnesium-dependent phosphatidate cytidylyltransferase catalyzes the conversion of PA into CDP-diacylglycerol. Fifth, CDP-diacylglycerol--glycerol-3-phosphate 3-phosphatidyltransferase synthesizes phosphatidylglycerophosphate (PGP). Sixth, phosphatidylglycerophosphatase and protein-tyrosine phosphatase dephosphorylates PGP to form phosphatidylglycerol (PG). Last, cardiolipin synthase catalyzes the synthesis of cardiolipin by transferring a phosphatidyl group from a second CDP-diacylglycerol to PG. It requires a divalent metal cation cofactor.

## Reactions among these elements
1. Dihydroxyacetone phosphate + NADH => Glycerol 3-phosphate + NAD; enzyme: Glycerol-3-phosphate dehydrogenase [NAD(+)], cytoplasmic (Gpd1)
2. Lauroyl-CoA + Glycerol 3-phosphate => Coenzyme A + LysoPA(12:0/0:0); enzyme: Glycerol-3-phosphate acyltransferase (Gpam), glycerol-3-phosphate acyltransferase

## Proteins
Glycerol-3-phosphate dehydrogenase [NAD(+)], cytoplasmic (Gpd1, P13707); Glycerol-3-phosphate dehydrogenase [NAD(+)], cytoplasmic (Gpd1, Q5DTS5); 1-Acyl-sn-glycerol-3-phosphate acyltransferase epsilon (Agpat5, Q9D1E8); 1-acyl-sn-glycerol-3-phosphate acyltransferase epsilon (Agpat5, Q8CGN6); Phosphatidate cytidylyltransferase 2 (Cds2, Q99L43); Phosphatidate cytidylyltransferase 2 (Cds2, Q6NSU1); CDP-diacylglycerol--glycerol-3-phosphate 3-phosphatidyltransferase, mitochondrial (Pgs1, Q8BHF7); CDP-diacylglycerol--glycerol-3-phosphate 3-phosphatidyltransferase, mitochondrial (Pgs1, Q8R4R7); Phosphatidylglycerophosphatase and protein-tyrosine phosphatase 1 (Ptpmt1, Q66GT5); Phosphatidylglycerophosphatase and protein-tyrosine phosphatase 1 (Ptpmt1, Q9D622); Glycerol-3-phosphate acyltransferase; Cardiolipin synthase

## Genes in the diagram
Gpam, Crls1

## Metabolites
CDP-DG(i-21:0/a-25:0); Coenzyme A; Cytidine monophosphate; Cytidine triphosphate; Dihydroxyacetone phosphate; Glycerol 3-phosphate; Hydrogen Ion; Lauroyl-CoA; LysoPA(12:0/0:0); NAD; NADH; Nonadecanoyl-CoA; PG(16:0/16:0); Phosphate; Pyrophosphate; Water

## References
PMID 3027100, PMID 3755721, PMID 3015943, PMID 1721057, PMID 16682971, PMID 16141072